Model Exported from COBRA Toolbox (ashi198/FBA_analysis): Transport, periplasmatic (part 1 of 2)
Organism: an organism or community that the file does not name
306 reactions.

- 2-Hydroxyphenylacetate [extracellular] <=> 2-Hydroxyphenylacetate [periplasm]. 2-Hydroxyphenylacetate diffusion extracellular to periplasm, no gene assigned.
- 2-Hydroxyphenylacetate [periplasm] + H+ [periplasm] <=> 2-Hydroxyphenylacetate [cytoplasm] + H+ [cytoplasm]. 2-Hydroxyphenylacetate transport in via proton symport reversible, periplasmatic, no gene assigned.
- 4-hydroxybenzoate [extracellular] <=> 4-hydroxybenzoate [periplasm]. 4-hydroxybenzoate diffusion extracellular to periplasm, no gene assigned.
- 4-hydroxybenzoate [periplasm] + H+ [periplasm] <=> 4-hydroxybenzoate [cytoplasm] + H+ [cytoplasm]. 4-Hydroxybenzoate transport via proton symport, periplasmatic, no gene assigned.
- Acetaldehyde [extracellular] <=> Acetaldehyde [periplasm]. acetaldehyde diffusion extracellular to periplasm, no gene assigned.
- Acetaldehyde [periplasm] <=> Acetaldehyde [cytoplasm]. Acetaldehyde Reversible Transport, periplasmatic, no gene assigned.
- N-acetyl-D-glucosamine [extracellular] <=> N-acetyl-D-glucosamine [periplasm]. N-acetyl-D-glucosamine diffusion extracellular to periplasm, no gene assigned.
- N-acetyl-D-glucosamine [periplasm] + H+ [periplasm] => N-acetyl-D-glucosamine [cytoplasm] + H+ [cytoplasm]. N-acetylglucosamine transport via proton symport irreversible, periplasmatic, no gene assigned.
- N-acetyl-D-glucosamine [periplasm] + Phosphoenolpyruvate [cytoplasm] => N-acetyl-D-glucosamine 6-phosphate(2-) [cytoplasm] + Pyruvate [cytoplasm]. N-Acetyl-D-glucosamine transport via PEP:Pyr PTS, periplasmatic, no gene assigned.
- H+ [periplasm] + Pyruvate [periplasm] <=> H+ [cytoplasm] + Pyruvate [cytoplasm]. Transport of Pyruvate Reversible via Proton Symport, periplasmatic, no gene assigned.
- Acetate [extracellular] <=> Acetate [periplasm]. acetate diffusion extracellular to periplasm, no gene assigned.
- Acetate [periplasm] + H+ [periplasm] <=> Acetate [cytoplasm] + H+ [cytoplasm]. Acetate Reversible Transport via Proton Symport, periplasmatic, no gene assigned.
- Adenosine [extracellular] <=> Adenosine [periplasm]. Adenosine diffusion extracellular to periplasm, no gene assigned.
- Adenosine [periplasm] + H+ [periplasm] <=> Adenosine [cytoplasm] + H+ [cytoplasm]. Adenosine Transport Cnt3, periplasmatic, no gene assigned.
- Adenosylcobalamin [extracellular] <=> Adenosylcobalamin [periplasm]. Adenosylcobalamin diffusion extracellular to periplasm, no gene assigned.
- Adenosylcobalamin [periplasm] + ATP [cytoplasm] + H2O [cytoplasm] => Adenosylcobalamin [cytoplasm] + ADP [cytoplasm] + H+ [cytoplasm] + phosphate [cytoplasm]. Adenosylcobalamin transport via ABC system, periplasmatic, no gene assigned.
- D-Alanyl-D-alanine [periplasm] + ATP [cytoplasm] + H2O [cytoplasm] => ADP [cytoplasm] + D-Alanyl-D-alanine [cytoplasm] + H+ [cytoplasm] + phosphate [cytoplasm]. D-alanyl-D-alanine (DalaDala) transport via ABC system, periplasmatic, no gene assigned.
- L-alanyl-L-aspartate [extracellular] <=> L-alanyl-L-aspartate [periplasm]. L-alanyl-L-aspartate diffusion extracellular to periplasm, no gene assigned.
- L-alanyl-L-aspartate [periplasm] + ATP [cytoplasm] + H2O [cytoplasm] => ADP [cytoplasm] + L-alanyl-L-aspartate [cytoplasm] + H+ [cytoplasm] + phosphate [cytoplasm]. L-alanyl-L-aspartate transport via ABC system, periplasmatic, no gene assigned.
- L-alanyl-L-glutamine [extracellular] <=> L-alanyl-L-glutamine [periplasm]. L-alanyl-L-glutamine diffusion extracellular to periplasm, no gene assigned.
- L-alanyl-L-glutamine [periplasm] + ATP [cytoplasm] + H2O [cytoplasm] => ADP [cytoplasm] + L-alanyl-L-glutamine [cytoplasm] + H+ [cytoplasm] + phosphate [cytoplasm]. L-alanyl-L-glutamine transport via ABC system, periplasmatic, no gene assigned.
- L-alanyl-L-glutamate [extracellular] <=> L-alanyl-L-glutamate [periplasm]. L-alanyl-L-glutamate diffusion extracellular to periplasm, no gene assigned.
- L-alanyl-L-glutamate [periplasm] + ATP [cytoplasm] + H2O [cytoplasm] => ADP [cytoplasm] + L-alanyl-L-glutamate [cytoplasm] + H+ [cytoplasm] + phosphate [cytoplasm]. L-alanyl-L-glutamate transport via ABC system, periplasmatic, no gene assigned.
- L-alanylglycine [extracellular] <=> L-alanylglycine [periplasm]. L-alanylglycine diffusion extracellular to periplasm, no gene assigned.
- L-alanylglycine [periplasm] + ATP [cytoplasm] + H2O [cytoplasm] => ADP [cytoplasm] + L-alanylglycine [cytoplasm] + H+ [cytoplasm] + phosphate [cytoplasm]. L-alanylglycine transport via ABC system, periplasmatic, no gene assigned.
- L-alanyl-L-histidine [extracellular] <=> L-alanyl-L-histidine [periplasm]. L-alanyl-L-histidine diffusion extracellular to periplasm, no gene assigned.
- L-alanyl-L-histidine [periplasm] + ATP [cytoplasm] + H2O [cytoplasm] => ADP [cytoplasm] + L-alanyl-L-histidine [cytoplasm] + H+ [cytoplasm] + phosphate [cytoplasm]. L-alanyl-L-histidine transport via ABC system, periplasmatic, no gene assigned.
- L-alanyl-L-leucine [extracellular] <=> L-alanyl-L-leucine [periplasm]. L-alanyl-L-leucine diffusion extracellular to periplasm, no gene assigned.
- L-alanyl-L-leucine [periplasm] + ATP [cytoplasm] + H2O [cytoplasm] => ADP [cytoplasm] + L-alanyl-L-leucine [cytoplasm] + H+ [cytoplasm] + phosphate [cytoplasm]. L-alanyl-L-leucine transport via ABC system, periplasmatic, no gene assigned.
- L-alanyl-L-threonine [extracellular] <=> L-alanyl-L-threonine [periplasm]. L-alanyl-L-threonine diffusion extracellular to periplasm, no gene assigned.
- L-alanyl-L-threonine [periplasm] + ATP [cytoplasm] + H2O [cytoplasm] => ADP [cytoplasm] + L-alanyl-L-threonine [cytoplasm] + H+ [cytoplasm] + phosphate [cytoplasm]. L-alanyl-L-threonine transport via ABC system, periplasmatic, no gene assigned.
- D-alanine [extracellular] <=> D-alanine [periplasm]. D-alanine diffusion extracellular to periplasm, no gene assigned.
- D-alanine [periplasm] + H+ [periplasm] <=> D-alanine [cytoplasm] + H+ [cytoplasm]. D-Alanine Transport via Proton Symport, periplasmatic, no gene assigned.
- L-alanine [extracellular] <=> L-alanine [periplasm]. L-alanine diffusion extracellular to periplasm, no gene assigned.
- L-alanine [periplasm] + H+ [periplasm] => L-alanine [cytoplasm] + H+ [cytoplasm]. L-alanine transport in via proton symport, periplasmatic, no gene assigned.
- L-alanine [periplasm] + Sodium [periplasm] <=> L-alanine [cytoplasm] + Sodium [cytoplasm]. Alanine-Sodium symporter, periplasmatic, no gene assigned.
- Alginic acid, polymer of (LGulA)3 (ManA)3 [extracellular] <=> Alginic acid, polymer of (LGulA)3 (ManA)3 [periplasm]. Alginic acid, polymer of (LGulA)3 (ManA)3 diffusion extracellular to periplasm, no gene assigned.
- Arbutin [extracellular] <=> Arbutin [periplasm]. Arbutin diffusion extracellular to periplasm, no gene assigned.
- Arbutin [periplasm] + Phosphoenolpyruvate [cytoplasm] => Arbutin 6-phosphate [cytoplasm] + Pyruvate [cytoplasm]. arbutin transport via PEP:Pyr PTS, periplasmatic, no gene assigned.
- L-arginine [extracellular] <=> L-arginine [periplasm]. L-arginine diffusion extracellular to periplasm, no gene assigned.
- L-arginine [periplasm] + ATP [cytoplasm] + H2O [cytoplasm] => ADP [cytoplasm] + L-arginine [cytoplasm] + H+ [cytoplasm] + phosphate [cytoplasm]. L-arginine transport via ABC system, periplasmatic (EC 3.6.3.21), no gene assigned.
- L-arginine [periplasm] + Ornithine [cytoplasm] <=> L-arginine [cytoplasm] + Ornithine [periplasm]. Y+Lat2 Utilized Transport, periplasmatic, no gene assigned.
- ATP [cytoplasm] + H2O [cytoplasm] + Ornithine [periplasm] => ADP [cytoplasm] + H+ [cytoplasm] + Ornithine [cytoplasm] + phosphate [cytoplasm]. ornithine transport via ABC system, periplasmatic (EC 3.6.3.21), no gene assigned.
- Ornithine [extracellular] <=> Ornithine [periplasm]. Ornithine diffusion extracellular to periplasm, no gene assigned.
- L-asparagine [extracellular] <=> L-asparagine [periplasm]. L-asparagine diffusion extracellular to periplasm, no gene assigned.
- L-asparagine [periplasm] + H+ [periplasm] <=> L-asparagine [cytoplasm] + H+ [cytoplasm]. L-asparagine reversible transport via proton symport, periplasmatic, no gene assigned.
- L-aspartate [extracellular] <=> L-aspartate [periplasm]. L-aspartate diffusion extracellular to periplasm, no gene assigned.
- L-aspartate [periplasm] + 3 H+ [periplasm] => L-aspartate [cytoplasm] + 3 H+ [cytoplasm]. L-asparate transport via proton symport (3 H), periplasmatic, no gene assigned.
- L-aspartate [periplasm] + H+ [periplasm] => L-aspartate [cytoplasm] + H+ [cytoplasm]. L-aspartate transport in via proton symport, periplasmatic, no gene assigned.
- Biotin [extracellular] <=> Biotin [periplasm]. Biotin diffusion extracellular to periplasm, no gene assigned.
- Biotin [periplasm] + H+ [periplasm] <=> Biotin [cytoplasm] + H+ [cytoplasm]. Biotin Reversible Transport via Proton Symport, periplasmatic, no gene assigned.
- calcium(2+) [extracellular] <=> calcium(2+) [periplasm]. calcium(2+) diffusion extracellular to periplasm (EC 3.6.3.8), no gene assigned.
- calcium(2+) [periplasm] + H+ [cytoplasm] => calcium(2+) [cytoplasm] + H+ [periplasm]. Calcium transport via proton antiport, irreversible, periplasmatic, no gene assigned.
- Cob(I)alamin [extracellular] <=> Cob(I)alamin [periplasm]. Cob(I)alamin diffusion extracellular to periplasm, no gene assigned.
- ATP [cytoplasm] + Cob(I)alamin [periplasm] + H2O [cytoplasm] => ADP [cytoplasm] + Cob(I)alamin [cytoplasm] + H+ [cytoplasm] + phosphate [cytoplasm]. Cob(1)alamin transport via ABC system, periplasmatic (EC 3.6.3.33), no gene assigned.
- ATP [cytoplasm] + Cadmium [cytoplasm] + H2O [cytoplasm] => ADP [cytoplasm] + Cadmium [periplasm] + H+ [cytoplasm] + phosphate [cytoplasm]. cadmium transport out via ABC system, periplasmatic, no gene assigned.
- Cadmium [extracellular] <=> Cadmium [periplasm]. Cadmium diffusion extracellular to periplasm, no gene assigned.
- cellobiose [extracellular] <=> cellobiose [periplasm]. cellobiose diffusion extracellular to periplasm, no gene assigned.
- ATP [cytoplasm] + cellobiose [periplasm] + H2O [cytoplasm] => ADP [cytoplasm] + cellobiose [cytoplasm] + H+ [cytoplasm] + phosphate [cytoplasm]. Cellobiose transport via ATP transporter, periplasmatic, no gene assigned.
- L-cysteinylglycine [extracellular] <=> L-cysteinylglycine [periplasm]. L-cysteinylglycine diffusion extracellular to periplasm, no gene assigned.
- ATP [cytoplasm] + L-cysteinylglycine [periplasm] + H2O [cytoplasm] => ADP [cytoplasm] + L-cysteinylglycine [cytoplasm] + H+ [cytoplasm] + phosphate [cytoplasm]. L-cysteinylglycine transport via ABC system, periplasmatic, no gene assigned.
- Choline [extracellular] <=> Choline [periplasm]. Choline diffusion extracellular to periplasm, no gene assigned.
- Choline [periplasm] + H+ [periplasm] <=> Choline [cytoplasm] + H+ [cytoplasm]. choline transport via proton symport, reversible, periplasmatic, no gene assigned.
- N,N-diacetylchitobiose [extracellular] <=> N,N-diacetylchitobiose [periplasm]. N,N-diacetylchitobiose diffusion extracellular to periplasm, no gene assigned.
- ATP [cytoplasm] + N,N-diacetylchitobiose [periplasm] + H2O [cytoplasm] => ADP [cytoplasm] + N,N-diacetylchitobiose [cytoplasm] + H+ [cytoplasm] + phosphate [cytoplasm]. Chitobiose transport via ABC system, periplasmatic, no gene assigned.
- Citrate [extracellular] <=> Citrate [periplasm]. Citrate diffusion extracellular to periplasm, no gene assigned.
- ATP [cytoplasm] + 2 Citrate [periplasm] + Fe3+ [periplasm] + H2O [cytoplasm] => ADP [cytoplasm] + 2 Citrate [cytoplasm] + Fe3+ [cytoplasm] + H+ [cytoplasm] + phosphate [cytoplasm]. iron (III) dicitrate transport via ABC system, periplasmatic, no gene assigned.
- Chloride [extracellular] <=> Chloride [periplasm]. Chloride diffusion extracellular to periplasm, no gene assigned.
- 2 Chloride [periplasm] + H+ [cytoplasm] <=> 2 Chloride [cytoplasm] + H+ [periplasm]. Chloride/proton antiport, periplasmatic, no gene assigned.
- CO2 [extracellular] <=> CO2 [periplasm]. carbon dioxide diffusion extracellular to periplasm, no gene assigned.
- CO2 [periplasm] <=> CO2 [cytoplasm]. CO2 Transporter via Diffusion, periplasmatic, no gene assigned.
- Co2+ [extracellular] <=> Co2+ [periplasm]. Co2+ diffusion extracellular to periplasm, no gene assigned.
- Co2+ [periplasm] + H+ [cytoplasm] <=> Co2+ [cytoplasm] + H+ [periplasm]. cobalt transport out via proton antiporter, periplasmatic, no gene assigned.
- cytosine [extracellular] <=> cytosine [periplasm]. cytosine diffusion extracellular to periplasm, no gene assigned.
- cytosine [periplasm] + H+ [periplasm] => cytosine [cytoplasm] + H+ [cytoplasm]. cytosine transport in via proton symport, periplasmatic, no gene assigned.
- Cu2+ [extracellular] <=> Cu2+ [periplasm]. Cu2+ diffusion extracellular to periplasm, no gene assigned.
- ATP [cytoplasm] + Cu2+ [periplasm] + H2O [cytoplasm] => ADP [cytoplasm] + Cu2+ [cytoplasm] + H+ [cytoplasm] + phosphate [cytoplasm]. Copper transport via ABC system, periplasmatic, no gene assigned.
- ATP [cytoplasm] + Cu2+ [cytoplasm] + H2O [cytoplasm] => ADP [cytoplasm] + Cu2+ [periplasm] + H+ [cytoplasm] + phosphate [cytoplasm]. Copper export via ATPase, periplasmatic, no gene assigned.
- Cytidine [extracellular] <=> Cytidine [periplasm]. Cytidine diffusion extracellular to periplasm, no gene assigned.
- Cytidine [periplasm] + H+ [periplasm] <=> Cytidine [cytoplasm] + H+ [cytoplasm]. Cytidine Transport in via Proton Symport, Reversible, periplasmatic, no gene assigned.
- 2-deoxyadenosine [extracellular] <=> 2-deoxyadenosine [periplasm]. 2-deoxyadenosine diffusion extracellular to periplasm, no gene assigned.
- 2-deoxyadenosine [periplasm] + H+ [periplasm] <=> 2-deoxyadenosine [cytoplasm] + H+ [cytoplasm]. deoxyadenosine transport in via proton symport reversible, periplasmatic, no gene assigned.
- Deoxycytidine [extracellular] <=> Deoxycytidine [periplasm]. Deoxycytidine diffusion extracellular to periplasm, no gene assigned.
- Deoxycytidine [periplasm] + H+ [periplasm] <=> Deoxycytidine [cytoplasm] + H+ [cytoplasm]. deoxycytidine transport in via proton symport reversible, periplasmatic, no gene assigned.
- Deoxyguanosine [extracellular] <=> Deoxyguanosine [periplasm]. Deoxyguanosine diffusion extracellular to periplasm, no gene assigned.
- Deoxyguanosine [periplasm] + H+ [periplasm] <=> Deoxyguanosine [cytoplasm] + H+ [cytoplasm]. Deoxyguanosine transport via proton symport reversible, periplasmatic, no gene assigned.
- Deoxyinosine [extracellular] <=> Deoxyinosine [periplasm]. Deoxyinosine diffusion extracellular to periplasm, no gene assigned.
- Deoxyinosine [periplasm] + H+ [periplasm] => Deoxyinosine [cytoplasm] + H+ [cytoplasm]. deoxyinosine transport in via proton symport, periplasmatic, no gene assigned.
- Deoxyuridine [extracellular] <=> Deoxyuridine [periplasm]. Deoxyuridine diffusion extracellular to periplasm, no gene assigned.
- Deoxyuridine [periplasm] + H+ [periplasm] => Deoxyuridine [cytoplasm] + H+ [cytoplasm]. deoxyuridine transport in via proton symport, periplasmatic, no gene assigned.
- Ethanol [extracellular] <=> Ethanol [periplasm]. ethanol diffusion extracellular to periplasm, no gene assigned.
- Ethanol [periplasm] + H+ [periplasm] <=> Ethanol [cytoplasm] + H+ [cytoplasm]. ethanol reversible transport via proton symport, periplasmatic, no gene assigned.
- Fe2+ [extracellular] <=> Fe2+ [periplasm]. Fe2+ diffusion extracellular to periplasm, no gene assigned.
- Fe2+ [periplasm] => Fe2+ [cytoplasm]. Transport of Iron (Fe2+) , periplasmatic, no gene assigned.
- Fe3+ [extracellular] <=> Fe3+ [periplasm]. Fe3+ diffusion extracellular to periplasm, no gene assigned.
- ATP [cytoplasm] + Fe3+ [periplasm] + H2O [cytoplasm] => ADP [cytoplasm] + Fe3+ [cytoplasm] + H+ [cytoplasm] + phosphate [cytoplasm]. iron (III) transport via ABC system, periplasmatic (EC 3.6.3.30), no gene assigned.
- Ferrichrome [extracellular] <=> Ferrichrome [periplasm]. Ferrichrome diffusion extracellular to periplasm, no gene assigned.
- ATP [cytoplasm] + Ferrichrome [periplasm] + H2O [cytoplasm] => ADP [cytoplasm] + Ferrichrome [cytoplasm] + H+ [cytoplasm] + phosphate [cytoplasm]. Ferrichrome transport via ABC module, periplasmatic (EC 3.6.3.34), no gene assigned.
- Formate [extracellular] <=> Formate [periplasm]. Formate diffusion extracellular to periplasm, no gene assigned.
- Formate [periplasm] + H+ [periplasm] <=> Formate [cytoplasm] + H+ [cytoplasm]. formate transport in via proton symport, periplasmatic, no gene assigned.
- Formate [cytoplasm] + oxalate(2-) [periplasm] <=> Formate [periplasm] + oxalate(2-) [cytoplasm]. OxalateFormate antiporter, periplasmatic, no gene assigned.
- D-Fructose [extracellular] <=> D-Fructose [periplasm]. D-Fructose diffusion extracellular to periplasm, no gene assigned.
- D-Fructose [periplasm] + Phosphoenolpyruvate [cytoplasm] => D-Fructose 1-phosphate [cytoplasm] + Pyruvate [cytoplasm]. D-fructose transport via PEP:Pyr PTS, periplasmatic, no gene assigned.
- L-Fucose 1-phosphate [extracellular] <=> L-Fucose 1-phosphate [periplasm]. L-Fucose 1-phosphate diffusion extracellular to periplasm, no gene assigned.
- L-Fucose 1-phosphate [periplasm] + 2 phosphate [cytoplasm] <=> L-Fucose 1-phosphate [cytoplasm] + 2 phosphate [periplasm]. Fucose 1-phosphate transport via phosphate antiport, periplasmatic, no gene assigned.
- Fumarate [extracellular] <=> Fumarate [periplasm]. Fumarate diffusion extracellular to periplasm, no gene assigned.
- Fumarate [periplasm] + H+ [periplasm] <=> Fumarate [cytoplasm] + H+ [cytoplasm]. fumarate reversible transport via symport, periplasmatic, no gene assigned.
- D-Glucose 6-phosphate [extracellular] <=> D-Glucose 6-phosphate [periplasm]. D-Glucose 6-phosphate diffusion extracellular to periplasm, no gene assigned.
- D-Glucose 6-phosphate [periplasm] + 2 phosphate [cytoplasm] => D-Glucose 6-phosphate [cytoplasm] + 2 phosphate [periplasm]. Glucose-6-phosphate transport via phosphate antiport, periplasmatic, no gene assigned.
- galactitol [extracellular] <=> galactitol [periplasm]. galactitol diffusion extracellular to periplasm, no gene assigned.
- galactitol [periplasm] + Phosphoenolpyruvate [cytoplasm] => Galactitol 1-phosphate [cytoplasm] + Pyruvate [cytoplasm]. Galactitol transport via PEP:Pyr PTS, periplasmatic, no gene assigned.
- D-Galacturonate [cytoplasm] + H+ [cytoplasm] <=> D-Galacturonate [periplasm] + H+ [periplasm]. galacturonate transport in via proton symport, periplasmatic, no gene assigned.
- D-Galacturonate [extracellular] <=> D-Galacturonate [periplasm]. D-Galacturonate diffusion extracellular to periplasm, no gene assigned.
- D-Glucosamine [extracellular] <=> D-Glucosamine [periplasm]. D-Glucosamine diffusion extracellular to periplasm, no gene assigned.
- D-Glucosamine [periplasm] + Phosphoenolpyruvate [cytoplasm] => D-Glucosamine 6-phosphate [cytoplasm] + Pyruvate [cytoplasm]. D-glucosamine transport via PEP:Pyr PTS, periplasmatic, no gene assigned.
- D-Glucosamine [periplasm] + H+ [periplasm] <=> D-Glucosamine [cytoplasm] + H+ [cytoplasm]. glucosamine transport (proton symport), periplasmatic, no gene assigned.
- glycolaldehyde [extracellular] <=> glycolaldehyde [periplasm]. glycolaldehyde diffusion extracellular to periplasm, no gene assigned.
- glycolaldehyde [periplasm] <=> glycolaldehyde [cytoplasm]. Glycoaldehydye reversible transport, periplasmatic, no gene assigned.
- D-gluconate [extracellular] <=> D-gluconate [periplasm]. D-gluconate diffusion extracellular to periplasm, no gene assigned.
- D-gluconate [periplasm] + H+ [periplasm] <=> D-gluconate [cytoplasm] + H+ [cytoplasm]. D-gluconate transport via proton symport, reversible, periplasmatic, no gene assigned.
- D-glucose [extracellular] <=> D-glucose [periplasm]. D-glucose diffusion extracellular to periplasm, no gene assigned.
- ATP [cytoplasm] + D-glucose [periplasm] + H2O [cytoplasm] => ADP [cytoplasm] + D-glucose [cytoplasm] + H+ [cytoplasm] + phosphate [cytoplasm]. D-glucose transport via ABC system, periplasmatic (EC 3.6.3.17), no gene assigned.
- D-glucose [periplasm] + Phosphoenolpyruvate [cytoplasm] => D-Glucose 6-phosphate [cytoplasm] + Pyruvate [cytoplasm]. D-glucose transport via PEP:Pyr PTS, periplasmatic, no gene assigned.
- L-glutamate [extracellular] <=> L-glutamate [periplasm]. L-glutamate diffusion extracellular to periplasm, no gene assigned.
- L-glutamate [periplasm] + H+ [periplasm] <=> L-glutamate [cytoplasm] + H+ [cytoplasm]. L-glutamate transport via proton symport, reversible, periplasmatic, no gene assigned.
- L-glutamate [periplasm] + Sodium [periplasm] => L-glutamate [cytoplasm] + Sodium [cytoplasm]. Major Facilitator (Mfs) Tcdb:2.A.18.6.3, periplasmatic, no gene assigned.
- Glycyl-L-asparagine [extracellular] <=> Glycyl-L-asparagine [periplasm]. Glycyl-L-asparagine diffusion extracellular to periplasm, no gene assigned.
- ATP [cytoplasm] + Glycyl-L-asparagine [periplasm] + H2O [cytoplasm] => ADP [cytoplasm] + Glycyl-L-asparagine [cytoplasm] + H+ [cytoplasm] + phosphate [cytoplasm]. Glycyl-L-asparagine transport via ABC system, periplasmatic, no gene assigned.
- Glycyl-L-aspartate [extracellular] <=> Glycyl-L-aspartate [periplasm]. Glycyl-L-aspartate diffusion extracellular to periplasm, no gene assigned.
- ATP [cytoplasm] + Glycyl-L-aspartate [periplasm] + H2O [cytoplasm] => ADP [cytoplasm] + Glycyl-L-aspartate [cytoplasm] + H+ [cytoplasm] + phosphate [cytoplasm]. Glycyl-L-aspartate transport via ABC system, periplasmatic, no gene assigned.
- glycine betaine [extracellular] <=> glycine betaine [periplasm]. glycine betaine diffusion extracellular to periplasm, no gene assigned.
- ATP [cytoplasm] + glycine betaine [periplasm] + H2O [cytoplasm] => ADP [cytoplasm] + glycine betaine [cytoplasm] + H+ [cytoplasm] + phosphate [cytoplasm]. Glycine betaine transport via ABC system, periplasmatic, no gene assigned.
- glycine betaine [periplasm] + H+ [periplasm] <=> glycine betaine [cytoplasm] + H+ [cytoplasm]. Glycine betaine transport via proton symport, reversible, periplasmatic, no gene assigned.
- Glycerol 3-phosphate [extracellular] <=> Glycerol 3-phosphate [periplasm]. Glycerol 3-phosphate diffusion extracellular to periplasm, no gene assigned.
- ATP [cytoplasm] + Glycerol 3-phosphate [periplasm] + H2O [cytoplasm] => ADP [cytoplasm] + Glycerol 3-phosphate [cytoplasm] + H+ [cytoplasm] + phosphate [cytoplasm]. sn-Glycerol 3-phosphate transport via ABC system, periplasmatic (EC 3.6.3.20), no gene assigned.
- Glycerol 3-phosphate [periplasm] + H+ [periplasm] => Glycerol 3-phosphate [cytoplasm] + H+ [cytoplasm]. glycerol-3-phosphate transport in via proton symport irreversible, periplasmatic, no gene assigned.
- Gly-Cys [extracellular] <=> Gly-Cys [periplasm]. Gly-Cys diffusion extracellular to periplasm, no gene assigned.
- ATP [cytoplasm] + Gly-Cys [periplasm] + H2O [cytoplasm] => ADP [cytoplasm] + Gly-Cys [cytoplasm] + H+ [cytoplasm] + phosphate [cytoplasm]. Gly-Cys ABC transporter, periplasmatic, no gene assigned.
- Glycerol [extracellular] <=> Glycerol [periplasm]. Glycerol diffusion extracellular to periplasm, no gene assigned.
- Glycerol [cytoplasm] <=> Glycerol [periplasm]. Glycerol Transport via Channel, periplasmatic, no gene assigned.
- Glycyl-L-glutamine [extracellular] <=> Glycyl-L-glutamine [periplasm]. Glycyl-L-glutamine diffusion extracellular to periplasm, no gene assigned.
- ATP [cytoplasm] + Glycyl-L-glutamine [periplasm] + H2O [cytoplasm] => ADP [cytoplasm] + Glycyl-L-glutamine [cytoplasm] + H+ [cytoplasm] + phosphate [cytoplasm]. Glycyl-L-glutamine transport via ABC system, periplasmatic, no gene assigned.
- Glycyl-L-glutamate [extracellular] <=> Glycyl-L-glutamate [periplasm]. Glycyl-L-glutamate diffusion extracellular to periplasm, no gene assigned.
- ATP [cytoplasm] + Glycyl-L-glutamate [periplasm] + H2O [cytoplasm] => ADP [cytoplasm] + Glycyl-L-glutamate [cytoplasm] + H+ [cytoplasm] + phosphate [cytoplasm]. Glycyl-L-glutamate transport via ABC system, periplasmatic, no gene assigned.
- Glycylleucine [extracellular] <=> Glycylleucine [periplasm]. Glycylleucine diffusion extracellular to periplasm, no gene assigned.
- Glycylleucine [periplasm] + H+ [periplasm] => Glycylleucine [cytoplasm] + H+ [cytoplasm]. Transport of Glycylleucine by the Apical Pept1 Amino Acid Transporters, periplasmatic, no gene assigned.
- Glycyl-L-methionine [extracellular] <=> Glycyl-L-methionine [periplasm]. Glycyl-L-methionine diffusion extracellular to periplasm, no gene assigned.
- ATP [cytoplasm] + Glycyl-L-methionine [periplasm] + H2O [cytoplasm] => ADP [cytoplasm] + Glycyl-L-methionine [cytoplasm] + H+ [cytoplasm] + phosphate [cytoplasm]. Glycyl-L-methionine transport via ABC system, periplasmatic, no gene assigned.
- Glycylphenylalanine [extracellular] <=> Glycylphenylalanine [periplasm]. Glycylphenylalanine diffusion extracellular to periplasm, no gene assigned.